One subsystem of AGORA2 Escherichia coli PA42, a genome-scale metabolic model of Escherichia coli PA42, version 2.01: 6 reactions and 3 genes.

1. carbamate hydro-lyase, EC 4.2.1.104
   Cyanate + H2O -> Carbamate  (cytosol)
   Genes: ECPA42_RS22430

2. carbamate hydro-lyase, EC 4.2.1.104
   Carbamate + 2 H+ <-> CO2 + Ammonium  (cytosol)
   Genes: ECPA42_RS22430

3. Cyanate C-N-lyase
   Cyanate + H+ + Bicarbonate <-> Carbamate + CO2  (cytosol)
   Genes: ECPA42_RS22430

4. nitric oxide dioxygenase, EC 1.14.12.17
   NADH + 2 Nitric oxide + 2 O2 -> H+ + NAD+ + 2 Nitrate  (cytosol)
   Genes: 1005510.3.3537_88.peg

5. nitric oxide dioxygenase, EC 1.14.12.17
   NADPH + 2 Nitric oxide + 2 O2 -> H+ + NADP+ + 2 Nitrate  (cytosol)
   Genes: 1005510.3.3537_88.peg

6. Ureidoglycolate hydrolase, EC 3.5.3.19
   H2O + 2 H+ + (-)-Ureidoglycolate -> CO2 + glyoxylate + 2 Ammonium  (cytosol)
   Genes: ECPA42_RS21560

Genes: ECPA42_RS22430, 1005510.3.3537_88.peg, ECPA42_RS21560

Subsystem: Nitrogen metabolism